Lactobacillus reuteri SD2112 (Tjmoutinho/Lactobacillus): Histidine metabolism
Organism: Limosilactobacillus reuteri SD2112
5 reactions and 5 genes.
The model file names no subsystems; reactions are grouped by the subsystem or pathway that their identifiers have in BiGG, VMH, KEGG or MetaCyc, so a group may be only a fragment of its pathway.

- H2O + Anserine ⇌ beta-Alanine + 1-Methylhistidine in the cytosol. beta-Alanyl-N(pai)-methyl-L-histidine hydrolase (EC 3.4.13.20, 3.4.13.5), encoded by 491077_._3_._peg_._1679.
- H2O + N-Formyl-L-aspartate ⇌ L-Aspartate + Formate in the cytosol. N-Formyl-L-aspartate amidohydrolase (EC 3.5.1.15, 3.5.1.8), encoded by 491077_._3_._peg_._503.
- L-Glutamate + Formamide → H2O + N-Formimino-L-glutamate in the cytosol. N-Formimino-L-glutamate formiminohydrolase (EC 3.5.3.8), encoded by 491077_._3_._peg_._412.
- L-Glutamate + 5-Formiminotetrahydrofolate ⇌ Tetrahydrofolate + N-Formimino-L-glutamate in the cytosol. 5-Formiminotetrahydrofolate:L-glutamate N-formiminotransferase (EC 2.1.2.5), encoded by 491077_._3_._peg_._1304.
- D-erythro-imidazol-glycerol-phosphate → H2O + imidazole acetol-phosphate in the cytosol. D-erythro-1-(Imidazol-4-yl)glycerol 3-phosphate hydro-lyase (EC 4.2.1.19), encoded by 491077_._3_._peg_._1567.